One subsystem of Path2Models BMID000000142496, a genome-scale metabolic model of Tistrella mobilis (strain KA081020-065): 17 reactions and 21 genes.
The model assigns no subsystems; reactions are grouped by the KEGG pathway of their KEGG reaction, so a group may be only a fragment of its pathway. Arrows are two-way because the pipeline did not curate directions.

1. Succinate-semialdehyde:NADP+ oxidoreductase, EC 1.2.1.16, 1.2.1.79
   2 H(+) + succinate(2-) + NADPH <=> 4-oxobutanoate + H2O + NADP(+)  (intracellular)
   Genes: TMO_b0421

2. Succinate-semialdehyde:NAD+ oxidoreductase, EC 1.2.1.16, 1.2.1.24
   2 H(+) + NADH(2-) + succinate(2-) <=> 4-oxobutanoate + H2O + NAD(+)  (intracellular)
   Genes: TMO_b0421

3. 3,4-dihydroxyphenylethyleneglycol:NAD+ oxidoreductase, EC 1.1.1.1
   3,4-dihydroxyphenylethyleneglycol + NAD(+) <=> H(+) + NADH(2-) + 3,4-dihydroxymandelaldehyde  (intracellular)
   Genes: TMO_1503 or TMO_2931 or TMO_3459

4. 4-hydroxy-2-oxo-heptandioate succinate semialdehyde-lyase (pyruvate-forming), EC 4.1.2.-, 4.1.2.n4
   4-oxobutanoate + pyruvate <=> 4-hydroxy-2-ketopimelate  (intracellular)
   Genes: TMO_2554 or TMO_b0433

5. R04895, EC 4.2.1.-
   2-oxohept-3-enedioate + H2O <=> 4-hydroxy-2-ketopimelate  (intracellular)
   Genes: TMO_b0432

6. R04131, EC 4.2.1.-
   H2O + 2-Oxohept-3-enedioate <=> 4-hydroxy-2-ketopimelate  (intracellular)
   Genes: TMO_b0432

7. 3-Maleylpyruvate cis-trans-isomerase, EC 5.2.1.2, 5.2.1.4
   3-maleylpyruvate <=> 3-fumarylpyruvate  (intracellular)
   Genes: TMO_a0557

8. 3-fumarylpyruvate fumarylhydrolase, EC 3.7.1.-, 3.7.1.20, 3.7.1.5
   H2O + 3-fumarylpyruvate <=> H(+) + pyruvate + fumarate(2-)  (intracellular)
   Genes: TMO_2333 or TMO_a0558 or TMO_c0659

9. 4-fumarylacetoacetate fumarylhydrolase, EC 3.7.1.2
   H2O + 4-fumarylacetoacetate(2-) <=> H(+) + acetoacetate + fumarate(2-)  (intracellular)
   Genes: TMO_2306 or TMO_c0716

10. L-tyrosine:pyruvate aminotransferase, EC 2.6.1.58
   pyruvate + L-tyrosine zwitterion <=> 3-(4-hydroxyphenyl)pyruvate + L-alanine zwitterion  (intracellular)
   Genes: TMO_0140 or TMO_b0349 or TMO_c0124

11. 4-Hydroxyphenylpyruvate:oxygen oxidoreductase (hydroxylating,decarboxylating), EC 1.13.11.27
   CO(2) + homogentisate <=> 3-(4-hydroxyphenyl)pyruvate + dioxygen  (intracellular)
   Genes: TMO_c0718

12. L-tyrosine:2-oxoglutarate aminotransferase, EC 2.6.1.1, 2.6.1.5, 2.6.1.57, 2.6.1.9
   2-oxoglutarate + L-tyrosine zwitterion <=> 3-(4-hydroxyphenyl)pyruvate + L-glutamate  (intracellular)
   Genes: TMO_b0349 or TMO_c0124 or TMO_0140

13. L-Tyrosine:oxygen oxidoreductase (deaminating), EC 1.4.3.2
   H(+) + H2O + dioxygen + L-tyrosine zwitterion <=> H(+) + NH4(+) + 3-(4-hydroxyphenyl)pyruvate + hydrogen peroxide  (intracellular)
   Genes: TMO_0140 or TMO_b0349 or TMO_c0124

14. Tyramine:oxygen oxidoreductase(deaminating)(flavin-containing), EC 1.4.3.21, 1.4.3.22, 1.4.3.4, 1.4.3.6, 1.4.9.2
   H2O + dioxygen + tyramine <=> NH4(+) + hydrogen peroxide + (4-hydroxyphenyl)acetaldehyde  (intracellular)
   Genes: TMO_3343

15. 4-(2-Aminoethyl)-1,2-benzenediol:oxygen oxidoreductase(deaminating)(flavin-containing), EC 1.4.3.21, 1.4.3.4, 1.4.3.6, 1.4.9.2
   H2O + dopamine + dioxygen <=> 3,4-dihydroxyphenylacetaldehyde + NH4(+) + hydrogen peroxide  (intracellular)
   Genes: TMO_3343

16. Gentisate:oxygen 1,2-oxidoreductase (decyclizing), EC 1.13.11.4
   H(+) + 3-maleylpyruvate <=> dioxygen + 2,5-dihydroxybenzoate  (intracellular)
   Genes: TMO_a0551 or TMO_b0438

17. Homogentisate:oxygen 1,2-oxidoreductase (decyclizing), EC 1.13.11.5
   H(+) + 4-maleylacetoacetate <=> homogentisate + dioxygen  (intracellular)
   Genes: TMO_c0717

Genes: TMO_c0718, TMO_b0421, TMO_1503, TMO_2931, TMO_3459, TMO_a0557, TMO_a0551, TMO_b0438, TMO_c0717, TMO_b0349, TMO_c0124, TMO_0140, TMO_b0432, TMO_2554, TMO_b0433, TMO_3343, TMO_2306, TMO_c0716, TMO_2333, TMO_a0558, TMO_c0659

Subsystem: Tyrosine metabolism